Fructose and mannose metabolism in Prevotella nigrescens F0103
Subsystem of 702439.159 (emmamglass/PATHGENN), a genome-scale metabolic model of Prevotella nigrescens F0103. It holds 10 reactions and 14 genes.
The model file names no subsystems; reactions are grouped by the subsystem or pathway that their identifiers have in BiGG, VMH, KEGG or MetaCyc, so a group may be only a fragment of its pathway.
Identifiers like pit:PIN17_A1057 are KEGG genes, often of other species, which seem to stand in for this genome's matching genes.

1. D-Fructose 1-phosphate D-glyceraldehyde-3-phosphate-lyase (rxn38459_c), EC 4.1.2.13
   D-fructose-1-phosphate <=> D-Glyceraldehyde + Glycerone-phosphate  (cytosol)
   Genes: pit:PIN17_A1057

2. D-Mannose 6-phosphate 1,6-phosphomutase (rxn32754_c), EC 5.4.2.8
   D-Mannose1-phosphate <=> D-mannose-6-phosphate  (cytosol)
   Genes: lmf:LMOf2365_1901 or pit:PIN17_0458

3. D-mannose-6-phosphate aldose-ketose-isomerase (rxn32684_c), EC 5.3.1.8
   D-mannose-6-phosphate <=> 6-O-phosphonato-beta-D-fructofuranose  (cytosol)
   Genes: pit:PIN17_A1239

4. Diphosphate:Beta-D-Fructose-6-Phosphate 1-Phosphotransferase (rxn15298_c), EC 2.7.1.90
   PPi + 6-O-phosphonato-beta-D-fructofuranose <=> Phosphate + H+ + 1,6-di-O-phosphonato-beta-D-fructofuranose  (cytosol)
   Genes: pit:PIN17_A1389

5. ATP:D-fructose 6-phosphotransferase (rxn32658_c), EC 2.7.1.1, 2.7.1.4
   D-Fructose + ATP <=> ADP + H+ + 6-O-phosphonato-beta-D-fructofuranose  (cytosol)
   Genes: pit:PIN17_A0136

6. Mannose-1-Phosphate Guanylyltransferase (rxn33633_c), EC 2.7.7.13
   GTP + D-Mannose1-phosphate => PPi + GDP-mannose  (cytosol)
   Genes: pet:PEIBARAKI_6548 or ful:C4N20_04100 or pit:PIN17_A0702 or pit:PIN17_A1440

7. GDP-D-mannose 4,6-dehydratase (rxn38114_c), EC 4.2.1.47
   GDP-mannose => H2O + GDP-4-dehydro-D-rhamnose  (cytosol)
   Genes: pit:PIN17_A1441

8. GDP-L-fucose synthase (rxn32399_c), EC 1.1.1.271
   GDP-4-dehydro-D-rhamnose + NADPH + H+ <=> GDP-L-fucose + NADP  (cytosol)
   Genes: pit:PIN17_A1544

9. D-Allose-6-Phosphate Aldose-Ketose-Isomerase (rxn08113_c), EC 5.3.1.-
   D-Allose 6-phosphate <=> Allulose 6-phosphate  (cytosol)
   Genes: pit:PIN17_A1359

10. beta-D-Fructan fructohydrolase (rxn15088_c), EC 3.2.1.80
   Levan + H2O <=> D-Fructose  (cytosol)
   Genes: pit:PIN17_A0134